EMBL GEMs Prevotella oulorum JCM 14966, a genome-scale metabolic model of Prevotella oulorum JCM 14966: subsystems with one or two reactions
The model file names no subsystems; reactions are grouped by the subsystem or pathway that their identifiers have in BiGG, VMH, KEGG or MetaCyc, so a group may be only a fragment of its pathway.

Benzoate degradation
- CoA + 3-Oxoadipyl-CoA => Acetyl-CoA + Succinyl-CoA in the cytosol. 3-oxoadipyl-CoA thiolase (EC 2.3.1.174), no gene assigned.

Tyrosine metabolism
- 5-Carboxymethyl-2-hydroxymuconate => 5-Carboxy-2-oxohept-3-enedioate in the cytosol. 5 carboxymethyl 2 hydroxymuconate delta isomerase (EC 5.3.3.10), no gene assigned.
- 2-Hydroxyhepta-2-4-dienedioate <=> 2-Oxohept-3-ene-1,7-dioate in the cytosol. 2-hydroxyhepta-2,4-diene-1,7-dioate isomerase, encoded by WP_025069867.1.

Aminosugars metabolism
- N-Acetyl-D-glucosamine 6-phosphate <=> N-Acetyl-D-glucosamine 1-phosphate in the cytosol. Phosphoacetylglucosamine mutase (EC 5.4.2.3), no gene assigned.

Lipids
- O2 + 2 2-Methylbutanoyl-CoA => 2 H2O + 2 Trans-2-Methylbut-2-enoyl-CoA in the cytosol. Acyl CoA dehydrogenase  2 methylbutnoyl CoA (EC 1.3.99.2), no gene assigned.

Propanoate metabolism
- ATP + CoA + Propionate (n-C3:0) => AMP + Propanoyl-CoA + Diphosphate in the cytosol. Acetyl-CoA synthase (propionate) (EC 6.2.1.17), no gene assigned.
- ATP + Bicarbonate + Propanoyl-CoA => ADP + H+ + (S)-Methylmalonyl-CoA + Phosphate in the cytosol. Propionyl-CoA carboxylase (EC 6.4.1.3), encoded by WP_025070794.1.

Nucleotides
- DAMP + DATP <=> 2 DADP in the cytosol. Adenylate kinase (d form), encoded by WP_025070625.1.
- CMP + CTP <=> 2 CDP in the cytosol. Adenylate kinase, no gene assigned.

IMP Biosynthesis
- 5-amino-1-(5-phospho-D-ribosyl)imidazole + CO2 <=> 5-amino-1-(5-phospho-D-ribosyl)imidazole-4-carboxylate + H+ in the cytosol. Phosphoribosylaminoimidazole carboxylase (EC 4.1.1.21), encoded by WP_004381369.1.

Purine metabolism
- Allantoin [extracellular space] + H+ [extracellular space] <=> Allantoin [cytosol] + H+ [cytosol]. Allantoin transport in via proton symport, no gene assigned.
- ATP + Deoxyadenosine => ADP + DAMP + H+ in the cytosol. Deoxyadenosine kinase (EC 2.7.1.76), encoded by WP_004381518.1.

Carbohydrates and related molecules
- L-Arabinose + H+ + NADPH <=> NADP+ + L Arabinitol in the cytosol. Arabinose reductase (EC 1.1.1.2, 1.1.1.21), encoded by WP_025069820.1.

ARG transport
- Ornithine [cytosol] + L-Arginine [extracellular space] <=> L-Arginine [cytosol] + Ornithine [extracellular space]. Arginine/ornithine antiporter, no gene assigned.

Aromatic Compound degradation
- ATP + CoA + 4 H+ + Benzoate => AMP + Diphosphate + Benzoyl-CoA in the cytosol. Benzoate CoA ligase (EC 6.2.1.25), no gene assigned.
- CoA + 4 H+ + O-Succinylbenzoyl-CoA <=> Succinyl-CoA + Benzoyl-CoA in the cytosol. Benzoylsuccinyl-CoA thiolase, no gene assigned.

Starch and sucrose metabolism
- H2O + Cellobiose => 2 D-Glucose in the cytosol. Beta-glucosidase (EC 3.2.1.74), encoded by WP_025069915.1 or WP_051529476.1.

Cellulose Metabolism
- 2 H2O + Cellulose (n=6 repeating units) => 3 Cellobiose in the cytosol. Celluase, no gene assigned.

Folate biosynthesis
- Dihydroneopterin => Glycolaldehyde + 2 Amino 4 hydroxy 6 hydroxymethyl 7 8 dihydropteridine in the cytosol. Dihydroneopterin aldolase, no gene assigned.
- Chorismate + Ammonium => 4-amino-4-deoxychorismate + H2O in the cytosol. PABB (EC 2.6.1.85), no gene assigned.

Phenylacetyl-CoA pathway
- CoA + 2 H2O + 1,2-Dihydroxy-1,2-dihydrophenylacetyl-CoA => (3S)-3-Hydroxyadipyl-CoA + Acetyl-CoA + H+ + H2 in the cytosol. 1,2-Dihydroxy-1,2-dihydrophenylacetyl-CoA Hydratase/Isomerase/Ketothiolase complex, no gene assigned.

Fatty acid activation
- ATP + CoA + Hexadecanoate (n-C16:0) => AMP + Palmitoyl-CoA (n-C16:0CoA) + Diphosphate in the cytosol. Fatty acid  CoA ligase  hexadecanoate (EC 6.2.1.3), encoded by WP_025069763.1 or WP_036902349.1.
- ATP + CoA + Octadecenoate (n-C18:1) => AMP + Octadecenoyl-CoA (n-C18:1CoA) + Diphosphate in the cytosol. Fatty acid  CoA ligase  octadecenoate, encoded by WP_036902349.1.

Fatty acid synthesis
- 3 H+ + Malonyl-[acyl-carrier protein] + 2 NADPH + Octadecanoyl-ACP (n-C18:0ACP) => Acyl carrier protein + CO2 + H2O + 2 NADP+ + Eicosanoyl-ACP (n-C20:0) in the cytosol. Fatty acid biosynthesis (n-C20:0), no gene assigned.

Phosphate and sulfur
- O2 + Ethanesulfonate + Flavin mononucleotide reduced => Acetaldehyde + FMN + H+ + H2O + Sulfite in the cytosol. FMN dependent monooxygenase  ethanesulfonate, no gene assigned.

Membrane bioenergetics
- FMN + H+ + NADPH => NADP+ + Flavin mononucleotide reduced in the cytosol. FMN reductase  NADPH dependent, encoded by WP_025069727.1.

Glucan Metabolism
- 3 H2O + Beta-1,3/1,4-glucan (Barley, n=4, Glc beta1->3,4 Glc) => 4 D-Glucose in the cytosol. Glucan hydrolysis by beta-1,4- and beta-1,3 glucosidase, encoded by WP_025069915.1 or WP_051529476.1.
- 5 H2O + Beta-1,3/1,4-glucan (Barley, n=6, Glc beta1->3,4 Glc) => 6 D-Glucose in the cytosol. Glucan hydrolysis by beta-1,4- and beta-1,3 glucosidase, encoded by WP_025069915.1 or WP_051529476.1.

Glyoxylate Metabolism
- ATP + (R)-Glycerate => 3-Phospho-D-glycerate + ADP + H+ in the cytosol. Glycerate kinase (EC 2.7.1.31), no gene assigned.

Methylglyoxal Metabolism
- Dihydroxyacetone phosphate => Methylglyoxal + Phosphate in the cytosol. Methylglyoxal synthase (EC 4.2.3.3), encoded by WP_025070167.1 (can also be spontaneous).
- H2O + Methylglyoxal => H+ + D-Lactate in the cytosol. Glyoxalase III (EC 4.2.1.130), no gene assigned.

Glutathione metabolism
- 2 Reduced glutathione + Hydrogen peroxide => Oxidized glutathione + 2 H2O in the cytosol. Glutathione peridoxase (EC 1.11.1.9), encoded by WP_025069944.1 or WP_025071208.1.

Nitrite metabolism
- 2 H+ + NADH + Hydroxylamine => H2O + NAD+ + Ammonium in the cytosol. Hydroxylamine reductase (EC 1.7.99.1), encoded by WP_025071394.1.

Butanoate metabolism
- CO2 + H2O <=> H+ + Bicarbonate in the cytosol. HCO3 equilibration reaction (EC 4.2.1.1), spontaneous (no gene).

Laminarine Metabolism
- H2O + Laminaribiose => 2 D-Glucose in the cytosol. Laminaribiase, encoded by WP_025069915.1 or WP_051529476.1.

Fructose and mannose metabolism
- GTP + H+ + D-Mannose 1-phosphate => GDP-D-mannose + Diphosphate in the cytosol. Mannose 1 phosphate guanylyltransferase (EC 2.7.7.13), encoded by WP_025070042.1.

Vitamins and Cofactor Biosynthesis
- 2-C-methyl-D-erythritol 2,4-cyclodiphosphate + H+ + Ferredoxin (reduced form 4:2) => 1-hydroxy-2-methyl-2-(E)-butenyl 4-diphosphate + H2O + Ferredoxin (oxidized form 4:2) in the cytosol. 2C-methyl-D-erythritol 2,4 cyclodiphosphate dehydratase, no gene assigned.

Nicotinate and nicotinamide metabolism
- H+ + Nicotinate + 5-Phospho-alpha-D-ribose 1-diphosphate => Nicotinate D-ribonucleotide + Diphosphate in the cytosol. NAPRTase (EC 2.4.2.11), encoded by WP_025069805.1.

Biomass and maintenance functions
- ATP + H2O => ADP + H+ + Phosphate in the cytosol. Nucleoside-triphosphatase (ATP) (EC 3.6.4.9), encoded by WP_025070230.1 or WP_025070279.1 or WP_025070962.1.
- ATP + H2O => ADP + H+ + Phosphate in the cytosol. ATP maintenance requirement (EC 3.6.1.15, 3.6.1.3, 3.6.1.5), spontaneous (no gene).

Nitrate Reduction Pathway
- 5 H+ + Nitrite + 2 Ferredoxin (reduced form 4:2) => H2O + 2 Ferredoxin (oxidized form 4:2) + Hydroxylamine in the cytosol. Nitrite Reductase (hydroxylamine forming), no gene assigned.

Sulfur metabolism
- H2O + 3'-Phosphoadenylyl sulfate => 2 H+ + Adenosine 3',5'-bisphosphate + Sulfate in the cytosol. PAPSSH (EC 3.6.2.2), no gene assigned.
- 5 H+ + 3 NADPH + Sulfite => 3 H2O + Hydrogen sulfide + 3 NADP+ in the cytosol. Sulfite reductase (NADPH2) (EC 1.8.1.2), no gene assigned.

TCA cycle
- NAD+ + Dihydrolipoamide => H+ + NADH + Lipoamide in the cytosol. Pyruvate dehydrogenase (dihydrolipoamide dehydrogenase) reversible (EC 1.8.1.4), no gene assigned.

Phenylalanine metabolism
- H2 + O2 + Phenylacetyl-CoA => 1,2-Dihydroxy-1,2-dihydrophenylacetyl-CoA in the cytosol. Phenylacetyl-CoA oxygenase/reductase, no gene assigned.

CoA Biosynthesis
- D-4'-Phosphopantothenate + ATP + L-Cysteine => N-((R)-4-Phosphopantothenoyl)-L-cysteine + AMP + H+ + Diphosphate in the cytosol. 4'-Phosphopantothenate:L-cysteine ligase (EC 6.3.2.5), no gene assigned.

Histidine metabolism
- ATP + Alpha-D-Ribose 5-phosphate <=> AMP + H+ + 5-Phospho-alpha-D-ribose 1-diphosphate in the cytosol. Phosphoribosylpyrophosphate synthetase (EC 2.7.6.1), encoded by WP_004380101.1.

Starch metabolism
- 399 H2O + Pullulan (n=1200 repeat units, alpha-1,4 and alph-1,6 bounds) => 400 Maltotriose in the extracellular space. Pullulane hydrolysis by alpha-1,6 pullulanase and ?, encoded by WP_025070859.1.

Raffinose Metabolism
- H2O + Raffinose => D-Fructose + Melibiose in the cytosol. Raffinose hydrolyzing enzyme (EC 3.2.1.26), encoded by WP_025070841.1.

Cofactor Metabolism
- Isochorismate + Succinic semialdehyde => 2-Succinyl-6-hydroxy-2,4-cyclohexadiene-1-carboxylate + Pyruvate in the cytosol. SHCHCS, no gene assigned.

Glyoxylate and dicarboxylate metabolism
- Glyoxylate + L-Serine <=> Glycine + Hydroxypyruvate in the cytosol. Serine-glyoxilate aminotransferase (EC 2.6.1.45), no gene assigned.

SUC transport
- ATP [cytosol] + H2O [cytosol] + Sucrose [extracellular space] => ADP [cytosol] + H+ [cytosol] + Phosphate [cytosol] + Sucrose [cytosol]. Sucrose transport in via ABC transport, no gene assigned.

Lipopolysaccharide biosynthesis
- DTDP-L-rhamnose + NADP+ <=> DTDP-4-dehydro-6-deoxy-L-mannose + H+ + NADPH in the cytosol. DTDP-4-dehydrorhamnose reductase (EC 1.1.1.133), encoded by WP_025071374.1.

Cofactor and Prosthetic Group Metabolism
- Hydrogen peroxide + Reduced thioredoxin => 2 H2O + Oxidized thioredoxin in the cytosol. Hydrogen peroxide reductase (thioredoxin) (EC 1.11.1.16), encoded by WP_004379069.1 and WP_025069801.1.

Glycine, serine, alanine, and threonine metabolism
- L-Allo-threonine => Acetaldehyde + Glycine in the cytosol. L-allo-Threonine Aldolase (EC 4.1.2.5), encoded by WP_025070351.1.
- L-Threonine => Acetaldehyde + Glycine in the cytosol. Threonine aldolase (EC 4.1.2.5), encoded by WP_025070297.1 or WP_025070351.1.